reconC (gabrielatof/MCF7-Fn-MetabolicModel): Transport, endoplasmic reticular
Organism: Homo sapiens
33 reactions and 1 gene.

1. cholesterol precursor intracellular transport
   cholesta-5,7-dien-3beta-ol [endoplasmic reticulum] ⇌ cholesta-5,7-dien-3beta-ol [cytoplasm]
   Evidence: PMID 12770731
   Note: specific mechanism not known, proton dependence for trans-mit transport has been suggested, however directionality and stoichiometry has not yet been elucidated. see PMID: 12770731 and others NJ

2. S-Adenosyl-L-homocysteine intracellular diffusion
   S-adenosyl-L-homocysteine [cytoplasm] ⇌ S-adenosyl-L-homocysteine [endoplasmic reticulum]

3. S-Adenosyl-L-methionine intracellular diffusion
   S-adenosyl-L-methionine [cytoplasm] ⇌ S-adenosyl-L-methionine [endoplasmic reticulum]

4. AMP/ATP transporter, endoplasmic reticulum
   ATP(4-) [cytoplasm] + AMP(2-) [endoplasmic reticulum] ⇌ AMP(2-) [cytoplasm] + ATP(4-) [endoplasmic reticulum]

5. ceramide transport protein
   N-acylsphingosine [cytoplasm] ⇌ N-acylsphingosine [endoplasmic reticulum]
   Genes: CERT1
   Evidence: PMID 12803919, 14685229, 15596449, 15907394
   Note: non-vesicular intracellular transport of ceramide

6. ceramide transport protein
   D-glucosyl-N-acylsphingosine [cytoplasm] ⇌ D-glucosyl-N-acylsphingosine [endoplasmic reticulum]
   Genes: CERT1
   Evidence: PMID 12803919, 14685229, 15596449, 15907394
   Note: non-vesicular intracellular transport of glucocerebroside

7. CO2 endoplasmic reticular transport via diffusion
   CO2 [cytoplasm] ⇌ CO2 [endoplasmic reticulum]

8. COA transporter, endoplasmic reticulum
   coenzyme A(4-) [cytoplasm] ⇌ coenzyme A(4-) [endoplasmic reticulum]

9. FADH2 transporter, endoplasmic reticulum
   FADH2(2-) [cytoplasm] → FADH2(2-) [endoplasmic reticulum]
   Note: diffusion - but unidirectional uptake into ER (to avoid loops w/ NAD/NADP) NJ

10. FAD transporter, endoplasmic reticulum
   FAD [endoplasmic reticulum] → FAD [cytoplasm]
   Note: diffusion - but unidirectional output from ER (to avoid loops w/ NAD/NADP) NJ

11. FOR transporter, endoplasmic reticulum
   formate [cytoplasm] ⇌ formate [endoplasmic reticulum]

12. glucuronate endoplasmic reticular transport
   D-glucuronate [cytoplasm] → D-glucuronate [endoplasmic reticulum]

13. L-gulonate endoplasmic reticular export
   L-gulonate [endoplasmic reticulum] → L-gulonate [cytoplasm]

14. H2O endoplasmic reticulum transport
   H2O [cytoplasm] ⇌ H2O [endoplasmic reticulum]

15. H transporter, endoplasmic reticulum
   H+ [cytoplasm] ⇌ H+ [endoplasmic reticulum]

16. NADPH transporter, endoplasmic reticulum
   NADPH(4-) [cytoplasm] → NADPH(4-) [endoplasmic reticulum]
   Note: diffusion - but unidirectional uptake into ER (to avoid loops w/ NAD/NADP) NJ

17. NADP transporter, endoplasmic reticulum
   NADP(3-) [endoplasmic reticulum] → NADP(3-) [cytoplasm]
   Note: diffusion - but unidirectional output from ER (to avoid loops w/ NAD/NADP) NJ

18. O2  transport, endoplasmic reticulum
   dioxygen [cytoplasm] ⇌ dioxygen [endoplasmic reticulum]

19. phosphatidylcholine scramblase
   phosphatidylcholine [cytoplasm] ⇌ phosphatidylcholine [endoplasmic reticulum]
   Evidence: PMID 10856717

20. phosphatidylethanolamine scramblase
   phosphatidylethanolamine [cytoplasm] ⇌ phosphatidylethanolamine [endoplasmic reticulum]
   Evidence: PMID 10856717, 15311932

21. Diphosphate transporter, endoplasmic reticulum
   diphosphate(3-) [cytoplasm] ⇌ diphosphate(3-) [endoplasmic reticulum]

22. Utilized transport
   diphosphate(3-) [cytoplasm] + phosphate [endoplasmic reticulum] ⇌ phosphate [cytoplasm] + diphosphate(3-) [endoplasmic reticulum]
   Evidence: PMID 8691743

23. UDP-Glc endoplasmic reticulum transport via CMP antiport
   UDP-D-glucose(2-) [cytoplasm] + UMP(2-) [endoplasmic reticulum] ⇌ UMP(2-) [cytoplasm] + UDP-D-glucose(2-) [endoplasmic reticulum]
   Evidence: PMID 10369669

24. 25 trihydroxy cholesterol transport
   7alpha,25-dihydroxycholesterol [endoplasmic reticulum] ⇌ 7alpha,25-dihydroxycholesterol [cytoplasm]
   Note: unknown mechanism NJ

25. Active transport
   (R)-carnitine [cytoplasm] ⇌ (R)-carnitine [endoplasmic reticulum]
   Evidence: PMID 10460205, 1296165, 16288981, 17466261, 2199597, 6219439, 6361812, 8353366

26. Facilitated diffusion
   (R)-carnitine [cytoplasm] + O-linoelaidylcarnitine [endoplasmic reticulum] ⇌ (R)-carnitine [endoplasmic reticulum] + O-linoelaidylcarnitine [cytoplasm]
   Evidence: PMID 14598172, 1735445, 18406340, 1988962, 2351134, 2355017, 6361812, 7892212, 8132483

27. Free diffusion
   alpha-D-ribofuranose 5-phosphate [cytoplasm] ⇌ alpha-D-ribofuranose 5-phosphate [endoplasmic reticulum]
   Evidence: PMID 7419607

28. Free diffusion
   D-ribulose 5-phosphate(2-) [cytoplasm] ⇌ D-ribulose 5-phosphate(2-) [endoplasmic reticulum]
   Evidence: PMID 16756494

29. Transport reaction
   linoleoyl-CoA [cytoplasm] ⇌ linoleoyl-CoA [endoplasmic reticulum]
   Evidence: PMID 17466261

30. Utilized transport
   (R)-carnitine [cytoplasm] + alpha-linolenate [endoplasmic reticulum] → (R)-carnitine [endoplasmic reticulum] + alpha-linolenate [cytoplasm]
   Evidence: PMID 17466261

31. Utilized transport
   gamma-linolenoyl-CoA(4-) [cytoplasm] ⇌ gamma-linolenoyl-CoA(4-) [endoplasmic reticulum]
   Evidence: PMID 10049700, 10574970, 11389679, 11557028, 11564694, 12824232, 12930836, 14574404, 16288981, 911815

32. transport of cholesterol into the cytosol
   cholesterol [endoplasmic reticulum] ⇌ cholesterol [cytoplasm]
   Evidence: PMID 11229876
   Note: newly synthesized cholesterol may either be incorporated into membrane or transported out of enterocytes.

33. transport of Farnesyl diphosphate into the endoplasmic reticulum
   2-trans,6-trans-farnesyl diphosphate(3-) [cytoplasm] ⇌ 2-trans,6-trans-farnesyl diphosphate(3-) [endoplasmic reticulum]
   Note: required for cholesterol synthesis in E.R.